Citrate cycle (TCA cycle) in Rhizobium tropici CIAT 899
Subsystem of KBase model GCF_000330885.1, a genome-scale metabolic model of Rhizobium tropici CIAT 899. It holds 11 reactions and 13 genes.
The model file names no subsystems; reactions are grouped by the subsystem or pathway that their identifiers have in BiGG, VMH, KEGG or MetaCyc, so a group may be only a fragment of its pathway.

1. (S)-malate:NAD+ oxidoreductase, EC 1.1.1.299, 1.1.1.37
   NAD + L-Malate ⇌ NADH + Oxaloacetate + H+  (cytosol)
   Genes: RTCIAT899_RS16715

2. acetyl-CoA:oxaloacetate C-acetyltransferase (thioester-hydrolysing), EC 2.3.3.1, 2.3.3.16, 2.3.3.3
   H2O + Acetyl-CoA + Oxaloacetate → CoA + H+ + Citrate  (cytosol)
   Genes: RTCIAT899_RS09150 and RTCIAT899_RS21505 and RTCIAT899_RS09155 and RTCIAT899_RS08475

3. citrate hydro-lyase (cis-aconitate-forming), EC 4.2.1.3, 4.2.1.4
   Citrate ⇌ H2O + cis-Aconitate  (cytosol)
   Genes: RTCIAT899_RS16960

4. isocitrate hydro-lyase (cis-aconitate-forming), EC 4.2.1.3
   Isocitrate ⇌ H2O + cis-Aconitate  (cytosol)
   Genes: RTCIAT899_RS16960

5. Succinate:CoA ligase (ADP-forming), EC 6.2.1.5
   ATP + CoA + Succinate ⇌ ADP + Phosphate + Succinyl-CoA  (cytosol)
   Genes: RTCIAT899_RS16700 and RTCIAT899_RS16710

6. succinyl-CoA:enzyme N6-(dihydrolipoyl)lysine S-succinyltransferase, EC 2.3.1.61
   Succinyl-CoA + Dihydrolipoamide ⇌ CoA + S-Succinyldihydrolipoamide  (cytosol)
   Genes: RTCIAT899_RS16685

7. 3-Carboxy-1-hydroxypropyl-ThPP:lipoamde, EC 1.2.4.2
   Lipoamide + 3-Carboxy-1-hydroxypropyl-ThPP ⇌ TPP + S-Succinyldihydrolipoamide  (cytosol)
   Genes: RTCIAT899_RS16695

8. 2-Oxoglutarate:Thiamin diphosphate 2-oxidoreductase(decarboxylating, EC 1.2.4.2
   2-Oxoglutarate + TPP + H+ → CO2 + 3-Carboxy-1-hydroxypropyl-ThPP  (cytosol)
   Genes: RTCIAT899_RS16695

9. (S)-malate hydro-lyase (fumarate-forming), EC 4.2.1.2
   L-Malate ⇌ H2O + Fumarate  (cytosol)
   Genes: RTCIAT899_RS10095 or RTCIAT899_RS10090

10. Isocitrate:NADP+ oxidoreductase (decarboxylating), EC 1.1.1.42
   NADP + Isocitrate ⇌ NADPH + H+ + Oxalosuccinate  (cytosol)
   Genes: RTCIAT899_RS09810

11. oxalosuccinate carboxy-lyase (2-oxoglutarate-forming), EC 1.1.1.42, 4.1.1.-
   H+ + Oxalosuccinate → CO2 + 2-Oxoglutarate  (cytosol)
   Genes: RTCIAT899_RS09810